Glycine and Serine Metabolism in an organism or community that the file does not name
Subsystem of P3_A9 (Mvgnu/glyclact), a genome-scale metabolic model of an organism or community that the file does not name. It holds 13 reactions and 17 genes.
The model file names no subsystems; reactions are grouped by the subsystem or pathway that their identifiers have in BiGG, VMH, KEGG or MetaCyc, so a group may be only a fragment of its pathway.

- 4-Hydroxy-L-threonine ⇌ Glycolaldehyde + Glycine in the cytosol. 4-hydroxy-L-threonine aldolase, no gene assigned.
- L-Alanine + Glyoxylate ⇌ Glycine + Pyruvate in the cytosol. Alanine glyoxylate aminotransferase  irreversible (EC 2.6.1.44), encoded by IEIDKBMP_00581.
- L-Serine + 5,6,7,8-Tetrahydrofolate ⇌ Glycine + H2O + 5,10-Methylenetetrahydrofolate in the cytosol. Glycine hydroxymethyltransferase, reversible (EC 2.1.2.1), encoded by IEIDKBMP_04678.
- Acetyl-CoA + Glycine ⇌ L-2-Amino-3-oxobutanoate + CoA in the cytosol. Glycine C-acetyltransferase (EC 2.3.1.29, 2.3.1.37), encoded by IEIDKBMP_01307.
- NADP+ + D-Serine ⇌ 2-Aminomalonate semialdehyde + H+ + NADPH in the cytosol. D-serine dehydrogenase, encoded by IEIDKBMP_05132.
- NADP+ + L-Serine ⇌ 2-Aminomalonate semialdehyde + H+ + NADPH in the cytosol. L-serine dehydrogenase (EC 1.1.1.276), encoded by IEIDKBMP_02505 or IEIDKBMP_05132.
- 3-Phospho-D-glycerate + NAD+ → 3-Phosphohydroxypyruvate + H+ + NADH in the cytosol. Phosphoglycerate dehydrogenase (EC 1.1.1.95), encoded by IEIDKBMP_00656 or IEIDKBMP_01531 or IEIDKBMP_02880.
- 3-Phosphohydroxypyruvate + L-Glutamate → 2-Oxoglutarate + O-Phospho-L-serine in the cytosol. Phosphoserine transaminase (EC 2.6.1.52), encoded by IEIDKBMP_02107.
- H2O + O-Phospho-L-serine → Phosphate + L-Serine in the cytosol. Phosphoserine phosphatase (L-serine) (EC 3.1.3.3), encoded by IEIDKBMP_03807 or IEIDKBMP_03932.
- L-Serine → Ammonium + Pyruvate in the cytosol. L-serine deaminase (EC 4.3.1.15, 4.3.1.17, 4.3.1.19), encoded by IEIDKBMP_04328 or (IEIDKBMP_04327 and IEIDKBMP_04328).
- H2O + O-Phospho-L-serine → Phosphate + L-Serine in the periplasm. Phospho-L-serine phosphatase (periplasmic) (EC 3.1.3.3), encoded by IEIDKBMP_01139.
- H2O + O2 + Sarcosine → Formaldehyde + Glycine + Hydrogen peroxide in the cytosol. Sarcosine oxidase (EC 1.5.3.1), encoded by IEIDKBMP_02365 or IEIDKBMP_02597.
- NAD+ + L-Threonine → L-2-Amino-3-oxobutanoate + H+ + NADH in the cytosol. L-threonine dehydrogenase (EC 1.1.1.103), encoded by IEIDKBMP_01306.

Genes: IEIDKBMP_00581, IEIDKBMP_05132, IEIDKBMP_04678, IEIDKBMP_01307, IEIDKBMP_02505, IEIDKBMP_00656, IEIDKBMP_01531, IEIDKBMP_02880, IEIDKBMP_02107, IEIDKBMP_03807, IEIDKBMP_03932, IEIDKBMP_01139, IEIDKBMP_02365, IEIDKBMP_02597, IEIDKBMP_04328, IEIDKBMP_04327, IEIDKBMP_01306